miBC2022_Adlercreutzia_agrestimuris_DSM109821-draft (thh32/MiMiC2): pyrimidine deoxyribonucleotides de novo biosynthesis III
Organism: an organism or community that the file does not name
17 reactions and 21 genes.

1. ATP phosphohydrolase (protein-secreting), EC 7.6.2.2, 3.6.3.44
   H2O + ATP -> H+ + ADP + Phosphate  (cytosol)
   Genes: (NODE_1_length_816679_cov_539.332728_484249_485409 and NODE_1_length_816679_cov_539.332728_329352_330095 and (NODE_1_length_816679_cov_539.332728_147968_146169 or NODE_1_length_816679_cov_539.332728_520717_521466 or NODE_1_length_816679_cov_539.332728_47968_47228 or NODE_2_length_567955_cov_523.335866_520178_521935 or NODE_2_length_567955_cov_523.335866_518546_520090 or NODE_3_length_287758_cov_510.490171_201503_200043 or NODE_3_length_287758_cov_510.490171_186939_188396 or NODE_4_length_266613_cov_517.360375_85583_86503 or NODE_4_length_266613_cov_517.360375_52286_50829 or NODE_4_length_266613_cov_517.360375_169634_168867 or NODE_4_length_266613_cov_517.360375_170632_169898 or NODE_4_length_266613_cov_517.360375_41180_39699) and NODE_3_length_287758_cov_510.490171_235053_232186 and NODE_4_length_266613_cov_517.360375_124976_126526 and NODE_4_length_266613_cov_517.360375_127494_128855 and NODE_4_length_266613_cov_517.360375_126546_127436) or NODE_5_length_122310_cov_510.707076_106621_107301

2. NAD+ phosphohydrolase, EC 3.6.1.23, 3.6.1.9, 3.6.1.19
   H2O + NAD -> 2 H+ + AMP + Nicotinamide ribonucleotide  (cytosol)
   Genes: NODE_1_length_816679_cov_539.332728_216313_215471

3. FAD nucleotidohydrolase, EC 3.6.1.23, 3.6.1.9, 3.6.1.19
   H2O + FAD -> 2 H+ + AMP + FMN  (cytosol)
   Genes: NODE_1_length_816679_cov_539.332728_216313_215471

4. UDP-glucose glucophosphohydrolase, EC 3.6.1.23, 3.6.1.9, 3.6.1.19
   H2O + UDP-glucose -> 2 H+ + UMP + Glucose-1-phosphate  (cytosol)
   Genes: NODE_1_length_816679_cov_539.332728_216313_215471

5. GTP diphosphohydrolase (diphosphate-forming), EC 3.6.1.23, 3.6.1.9, 3.6.1.19
   H2O + GTP -> 2 H+ + PPi + GMP  (cytosol)
   Genes: NODE_1_length_816679_cov_539.332728_216313_215471

6. 3'-phosphoadenylyl-sulfate sulfohydrolase, EC 3.6.1.23, 3.6.1.9, 3.6.1.19
   H2O + 3-phosphoadenylylsulfate -> 2 H+ + Adenosine 3-5-bisphosphate + Sulfate  (cytosol)
   Genes: NODE_1_length_816679_cov_539.332728_216313_215471

7. Uridine triphosphate pyrophosphohydrolase, EC 3.6.1.23, 3.6.1.9, 3.6.1.19
   H2O + UTP -> 2 H+ + PPi + UMP  (cytosol)
   Genes: NODE_1_length_816679_cov_539.332728_216313_215471

8. Inosine 5'-triphosphate pyrophosphohydrolase, EC 3.6.1.23, 3.6.1.9, 3.6.1.19
   H2O + ITP -> 2 H+ + PPi + IMP  (cytosol)
   Genes: NODE_1_length_816679_cov_539.332728_216313_215471

9. 2'-Deoxyguanosine 5'-triphosphate diphosphohydrolase, EC 3.6.1.23, 3.6.1.9, 3.6.1.19
   H2O + dGTP -> 2 H+ + PPi + dGMP  (cytosol)
   Genes: NODE_1_length_816679_cov_539.332728_216313_215471

10. dUTP nucleotidohydrolase, EC 3.6.1.23, 3.6.1.9, 3.6.1.19
   H2O + dUTP -> 2 H+ + PPi + dUMP  (cytosol)
   Genes: NODE_1_length_816679_cov_539.332728_216313_215471

11. 5,10-methylenetetrahydrofolate,NADPH:dUMP C-methyltransferase, EC 2.1.1.148
   5-10-Methylenetetrahydrofolate + dUMP + FADH2 -> H+ + FAD + Tetrahydrofolate + dTMP  (cytosol)
   Genes: NODE_2_length_567955_cov_523.335866_438713_439363

12. XTP pyrophosphohydrolase, EC 3.6.1.23, 3.6.1.9, 3.6.1.19
   H2O + XTP -> 2 H+ + PPi + XMP  (cytosol)
   Genes: NODE_1_length_816679_cov_539.332728_216313_215471

13. Deamino-NAD+ nucleotidohydrolase, EC 3.6.1.23, 3.6.1.9, 3.6.1.19
   H2O + Deamido-NAD -> 2 H+ + AMP + Nicotinate ribonucleotide  (cytosol)
   Genes: NODE_1_length_816679_cov_539.332728_216313_215471

14. Dephospho-CoA nucleotidohydrolase, EC 3.6.1.23, 3.6.1.9, 3.6.1.19
   H2O + Dephospho-CoA -> 2 H+ + AMP + Phosphopantetheine  (cytosol)
   Genes: NODE_1_length_816679_cov_539.332728_216313_215471

15. 2'-Deoxyinosine-5'-triphosphate pyrophosphohydrolase, EC 3.6.1.23, 3.6.1.9, 3.6.1.19
   H2O + dITP -> 2 H+ + PPi + dIMP  (cytosol)
   Genes: NODE_1_length_816679_cov_539.332728_216313_215471

16. Dinucleotide nucleotidohydrolase, EC 3.6.1.23, 3.6.1.9, 3.6.1.19
   H2O + Dinucleotide -> 2 Mononucleotide  (cytosol)
   Genes: NODE_1_length_816679_cov_539.332728_216313_215471

17. inosine triphosphate pyrophosphatase, EC 3.6.1.23, 3.6.1.9, 3.6.1.19
   H2O + 6-Thioinosine-5'-triphosphate -> H+ + PPi + 6-Thioinosine 5'-monophosphate  (cytosol)
   Genes: NODE_1_length_816679_cov_539.332728_216313_215471

Genes: NODE_1_length_816679_cov_539.332728_484249_485409, NODE_1_length_816679_cov_539.332728_329352_330095, NODE_1_length_816679_cov_539.332728_147968_146169, NODE_1_length_816679_cov_539.332728_520717_521466, NODE_1_length_816679_cov_539.332728_47968_47228, NODE_2_length_567955_cov_523.335866_520178_521935, NODE_2_length_567955_cov_523.335866_518546_520090, NODE_3_length_287758_cov_510.490171_201503_200043, NODE_3_length_287758_cov_510.490171_186939_188396, NODE_4_length_266613_cov_517.360375_85583_86503, NODE_4_length_266613_cov_517.360375_52286_50829, NODE_4_length_266613_cov_517.360375_169634_168867, NODE_4_length_266613_cov_517.360375_170632_169898, NODE_4_length_266613_cov_517.360375_41180_39699, NODE_3_length_287758_cov_510.490171_235053_232186, NODE_4_length_266613_cov_517.360375_124976_126526, NODE_4_length_266613_cov_517.360375_127494_128855, NODE_4_length_266613_cov_517.360375_126546_127436, NODE_5_length_122310_cov_510.707076_106621_107301, NODE_1_length_816679_cov_539.332728_216313_215471, NODE_2_length_567955_cov_523.335866_438713_439363